Pentose and glucuronate interconversions in Leptospira borgpetersenii
Subsystem of 174.80 (emmamglass/PATHGENN), a genome-scale metabolic model of Leptospira borgpetersenii. It holds 3 reactions and 4 genes.
The model file names no subsystems; reactions are grouped by the subsystem or pathway that their identifiers have in BiGG, VMH, KEGG or MetaCyc, so a group may be only a fragment of its pathway.
Identifiers like sld:T261_0279 are KEGG genes, often of other species, which seem to stand in for this genome's matching genes.

1. 2,5-dioxopentanoate:NADP+ 5-oxidoreductase (rxn00196_c), EC 1.2.1.26, 1.2.1.3
   2,5-Dioxopentanoate + H2O + NADP ⇌ NADPH + 2-Oxoglutarate + 2 H+  (cytosol)
   Genes: sld:T261_0279 or lbj:LBJ_0465

2. GALU (rxn38117_c), EC 2.7.7.9
   UTP + Glucose-1-phosphate ⇌ PPi + UDP-glucose  (cytosol)
   Genes: lbl:LBL_4129

3. D-Altronate:NAD+ 3-oxidoreductase (rxn01857_c), EC 1.1.1.58
   D-Altronate + NAD ⇌ D-Tagaturonate + NADH + H+  (cytosol)
   Genes: sbu:SpiBuddy_3010